Geraniol degradation in Streptococcus agalactiae GB00588
Subsystem of AGORA2 Streptococcus agalactiae GB00588, a genome-scale metabolic model of Streptococcus agalactiae GB00588, version 2.01. It holds 3 reactions and 5 genes.

- H2O + NAD+ + trans-Citral <=> Geranic acid + 2 H+ + NADH in the cytosol. geranial:NAD+ oxidoreductase, encoded by WP_000542446.1 or SAG0331_RS115350.
- 3-Hydroxy-5-methylhex-4-enoyl-CoA + NAD+ <=> 5-Methyl-3-oxo-4-hexenoyl-CoA + H+ + NADH in the cytosol. 3-hydroxy-5-methylhex-4-enoyl-CoA:NAD+ oxidoreductase, encoded by SAG0331_RS114145.
- 3-Hydroxy-3-(4-methylpent-3-en-1-yl)glutaryl-CoA <=> 7-Methyl-3-oxo-6-octenoyl-CoA + Acetate in the cytosol. 3-hydroxy-3-(4-methylpent-3-en-1-yl)glutaryl-CoA acetate-lyase, encoded by WP_000654092.1 or SAG0331_RS115900.